Tryptophan metabolism in Salmonella enterica subsp enterica serovar Enteritidis str 543463 42 20
Subsystem of AGORA2 Salmonella enterica subsp enterica serovar Enteritidis str 543463 42 20, a genome-scale metabolic model of Salmonella enterica subsp enterica serovar Enteritidis str 543463 42 20, version 2.01. It holds 9 reactions and 12 genes.

reaction | equation | compartment | EC | gene rule | PMID
ACACT1r: Acetyl Coenzyme A C-Acetyltransferase | 2 Acetyl-CoA <=> Acetoacetyl-CoA + Coenzyme A | cytosol | 2.3.1.9 | (SEEE4220_RS27310 or SEEE4220_RS47405) or (SEEE4220_RS47405 or SEEE4220_RS27310 or SEEE4220_RS30305) | -
ANS: anthranilate synthase | chorismate + L-glutamine => anthranilate + L-glutamate + proton + Pyruvate | cytosol | 4.1.3.27 | 984233.3.3775_2_5.peg or 984233.3.3776_1.peg | -
ANPRT: anthranilate phosphoribosyltransferase | anthranilate + 5-Phospho-alpha-D-ribose 1-diphosphate => Diphosphate + N-(5-Phospho-D-ribosyl)anthranilate | cytosol | 2.4.2.18 | 984233.3.3775_2_5.peg | -
PRAI: phosphoribosylanthranilate isomerase | N-(5-Phospho-D-ribosyl)anthranilate <=> 1-(2-Carboxyphenylamino)-1-deoxy-D-ribulose 5-phosphate | cytosol | 5.3.1.24 | 984233.3.3774_9_6.peg | -
IGPS: indole-3-glycerol-phosphate synthase | 1-(2-Carboxyphenylamino)-1-deoxy-D-ribulose 5-phosphate + proton => C-(3-Indolyl)-glycerol 3-phosphate + Carbon dioxide + Water | cytosol | 4.1.1.48 | 984233.3.3774_9_6.peg | -
TRPS1: tryptophan synthase (indoleglycerol phosphate) | C-(3-Indolyl)-glycerol 3-phosphate + L-serine => Glyceraldehyde 3-phosphate + Water + L-tryptophan | cytosol | 4.2.1.20 | 984233.3.3772_10.peg or 984233.3.3773_11.peg | -
TRPS3r: (1S,2R)-1-C-(indol-3-yl)glycerol 3-phosphate | C-(3-Indolyl)-glycerol 3-phosphate <=> Glyceraldehyde 3-phosphate + Indole | cytosol | 4.2.1.20 | SEEE4220_RS42690 and SEEE4220_RS42695 | -
TRPS2: tryptophan synthase (indole) | Indole + L-serine => Water + L-tryptophan | cytosol | 4.2.1.122, 4.2.1.20 | SEEE4220_RS42690 and SEEE4220_RS42695 | -
ANS2: anthranilate synthase 2 | chorismate + Ammonium => anthranilate + Water + proton + Pyruvate | cytosol | 4.1.3.27 | SEEE4220_RS42710 and SEEE4220_RS42705 | -